Glycerophospholipid metabolism in Alcaligenes faecalis subsp. faecalis NCIB 8687
Subsystem of AGORA 1.03 Alcaligenes faecalis subsp. faecalis NCIB 8687, a genome-scale metabolic model of Alcaligenes faecalis subsp. faecalis NCIB 8687. It holds 136 reactions and 20 genes.

1. 14-methyl-hexa-decanoyl-ACP[acyl-carrier-protein] transferase
   14-methyl-hexa-decanoyl-ACP + CoA ⇌ acyl carrier protein + fa12coa,Anteiso-C17:0 CoA Anteisoheptadecanoyl-CoA  (cytosol)
   Genes: g.24921.CDS.1810

2. 2-methylbutanoyl-CoA[acyl-carrier-protein] transferase
   2-methylbutanoyl-CoA(4-) + acyl carrier protein ⇌ 2-methylbutanoyl-ACP,2-methylbutyryl-ACP + CoA  (cytosol)
   Genes: g.24921.CDS.1810

3. 12-methyl-tetra-decanoyl-ACP[acyl-carrier-protein] transferase
   12-methyl-tetra-decanoyl-ACP + CoA ⇌ acyl carrier protein + fa4coa,Anteiso-C15:0 CoA Anteisopentadecanoyl-CoA  (cytosol)
   Genes: g.24921.CDS.1810

4. 2-methylpropionyl-CoA[acyl-carrier-protein] transferase
   acyl carrier protein + isobutyryl-CoA(4-) ⇌ 2-methylpropionyl-ACP,isobutyryl-ACP + CoA  (cytosol)
   Genes: g.24921.CDS.1810

5. 14-methyl-pentadecanoyl-ACP[acyl-carrier-protein] transferase
   14-methyl-pentadecanoyl-ACP + CoA ⇌ acyl carrier protein + fa6coa,Iso-C16:0 CoA Isohexadecanoyl-CoA  (cytosol)
   Genes: g.24921.CDS.1810

6. 15-methyl-hexa-decanoyl-ACP[acyl-carrier-protein] transferase
   15-methyl-hexa-decanoyl-ACP + CoA ⇌ acyl carrier protein + fa11coa, Iso-C17:0 CoA Isoheptadecanoyl-CoA  (cytosol)
   Genes: g.24921.CDS.1810

7. 13-methyl-tetra-decanoyl-ACP[acyl-carrier-protein] transferase
   13-methyl-tetra-decanoyl-ACP + CoA ⇌ acyl carrier protein + fa3coa,Iso-C15:0 CoA Isopentadecanoyl-CoA  (cytosol)
   Genes: g.24921.CDS.1810

8. 12-methyl-tridecanoyl-ACP[acyl-carrier-protein] transferase
   12-methyl-tridecanoyl-ACP + CoA ⇌ acyl carrier protein + fa1coa,Iso-C14:0 CoA Isotetradecanoyl-CoA  (cytosol)
   Genes: g.24921.CDS.1810

9. 3-methylbutanoyl-CoA[acyl-carrier-protein] transferase
   acyl carrier protein + Isovaleryl-CoA ⇌ 3-methylbutanoyl-ACP,isovaleryl-ACP + CoA  (cytosol)
   Genes: g.24921.CDS.1810

10. hexadecanoyl-ACP[acyl-carrier-protein] transferase
   CoA + Palmitoyl-ACP (n-C16:0ACP) ⇌ acyl carrier protein + Palmitoyl-CoA (n-C16:0CoA)  (cytosol)
   Genes: g.24921.CDS.1810

11. stearyl-ACP[acyl-carrier-protein] transferase
   CoA + Octadecanoyl-ACP (n-C18:0ACP) ⇌ acyl carrier protein + Stearoyl-CoA (n-C18:0CoA)  (cytosol)
   Genes: g.24921.CDS.1810

12. tetradecanoyl-ACP[acyl-carrier-protein] transferase
   CoA + Myristoyl-ACP (n-C14:0ACP) ⇌ acyl carrier protein + Tetradecanoyl-CoA (n-C14:0CoA)  (cytosol)
   Genes: g.24921.CDS.1810

13. myristoyl-1-acylglycerol-3-phosphate O-acyltransferase
   1-tetradecanoyl-sn-glycerol 3-phosphate + Tetradecanoyl-CoA (n-C14:0CoA) → CoA + 1,2-ditetradecanoyl-sn-glycerol 3-phosphate  (cytosol)
   Genes: g.24921.CDS.2281 or g.24921.CDS.1126

14. CDP-diacylglycerol synthetase (n-C14:0), EC 2.7.7.41
   CTP + H+ + 1,2-ditetradecanoyl-sn-glycerol 3-phosphate → CDP-1,2-ditetradecanoylglycerol + Diphosphate  (cytosol)
   Genes: g.24921.CDS.524

15. Phosphatidylglycerol synthase (n-C14:0)
   CDP-1,2-ditetradecanoylglycerol + Glycerol 3-phosphate → CMP + H+ + Phosphatidylglycerophosphate (ditetradecanoyl, n-C14:0)  (cytosol)
   Genes: g.24921.CDS.728

16. phosphatidylglycerol phosphate phosphatase (n-C14:0)
   H2O + Phosphatidylglycerophosphate (ditetradecanoyl, n-C14:0) → Phosphatidylglycerol (ditetradecanoyl, n-C14:0) + phosphate  (cytosol)
   Genes: g.24921.CDS.1368

17. myristoyl-cardiolipin synthase
   2 Phosphatidylglycerol (ditetradecanoyl, n-C14:0) ⇌ cardiolipin (tetratetradecanoyl, n-C14:0) + Glycerol  (cytosol)
   Genes: g.24921.CDS.1611 or g.24921.CDS.3562 or g.24921.CDS.2009 or g.24921.CDS.3107

18. palmitoyl-cardiolipin synthase
   2 Phosphatidylglycerol (dihexadecanoyl, n-C16:0) ⇌ cardiolipin (tetrahexadecanoyl, n-C16:0) + Glycerol  (cytosol)
   Genes: g.24921.CDS.2009 or g.24921.CDS.3107 or g.24921.CDS.3562 or g.24921.CDS.1611

19. stearoyl-cardiolipin synthase
   2 Phosphatidylglycerol (dioctadecanoyl, n-C18:0) ⇌ cardiolipin (tetraoctadecanoyl, n-C18:0) + Glycerol  (cytosol)
   Genes: g.24921.CDS.3107 or g.24921.CDS.2009 or g.24921.CDS.1611 or g.24921.CDS.3562

20. anteisopentadecanoyl-cardiolipin synthase
   2 Phosphatidylglycerol (12-methyl-tetradecanoyl, anteiso-C15) ⇌ cardiolipin (12-methyl-tetradecanoyl, anteiso-C15) + Glycerol  (cytosol)
   Genes: g.24921.CDS.2009 or g.24921.CDS.3107 or g.24921.CDS.3562 or g.24921.CDS.1611

21. anteisoheptadecanoyl-cardiolipin synthase
   2 Phosphatidylglycerol (14-methyl-hexadecanoyl, anteiso-C17) ⇌ cardiolipin (14-methyl-hexadecanoyl, anteiso-C17) + Glycerol  (cytosol)
   Genes: g.24921.CDS.3107 or g.24921.CDS.2009 or g.24921.CDS.3562 or g.24921.CDS.1611

22. isotetradecanoyl-cardiolipin synthase
   2 Phosphatidylglycerol (12-methyltridecanoyl, iso-C14) ⇌ cardiolipin (12-methyl-tridecanoyl, iso-C14) + Glycerol  (cytosol)
   Genes: g.24921.CDS.1611 or g.24921.CDS.3562 or g.24921.CDS.3107 or g.24921.CDS.2009

23. isopentadecanoyl-cardiolipin synthase
   2 Phosphatidylglycerol (13-methyltetradecanoyl, iso-C15) ⇌ cardiolipin (13-methyl-tetradecanoyl, iso-C15) + Glycerol  (cytosol)
   Genes: g.24921.CDS.1611 or g.24921.CDS.3562 or g.24921.CDS.3107 or g.24921.CDS.2009

24. isohexadecanoyl-cardiolipin synthase
   2 Phosphatidylglycerol (14-methylpentadecanoyl, iso-C16) ⇌ cardiolipin (14-methyl-pentadecanoyl, iso-C16) + Glycerol  (cytosol)
   Genes: g.24921.CDS.3107 or g.24921.CDS.2009 or g.24921.CDS.3562 or g.24921.CDS.1611

25. isoheptadecanoyl-cardiolipin synthase
   2 Phosphatidylglycerol (15-methyl-hexadecanoyl, iso-C17) ⇌ cardiolipin (15-methyl-hexadecanoyl, iso-C17) + Glycerol  (cytosol)
   Genes: g.24921.CDS.3562 or g.24921.CDS.1611 or g.24921.CDS.2009 or g.24921.CDS.3107

26. Glycerol Kinase, EC 2.7.1.30
   ATP + Glycerol → ADP + Glycerol 3-phosphate + H+  (cytosol)
   Genes: g.24921.CDS.3416

27. glycerol-3-phosphate acyltransferase (C12:0), EC 2.3.1.15
   Dodecanoyl-ACP (n-C12:0ACP) + Glycerol 3-phosphate → 1-acyl-sn-glycerol 3-phosphate(2-) + acyl carrier protein  (cytosol)
   Genes: (g.24921.CDS.106) and (g.24921.CDS.1066)

28. 1-tetradecanoyl-sn-glycerol 3-phosphate O-acyltransferase (n-C12:0), EC 2.3.1.51
   1-acyl-sn-glycerol 3-phosphate(2-) + Dodecanoyl-ACP (n-C12:0ACP) → acyl carrier protein + 1,2-didodecanoyl-sn-glycerol 3-phosphate  (cytosol)
   Genes: g.24921.CDS.2281 or g.24921.CDS.1126

29. CDP-diacylglycerol synthetase (n-C12:0), EC 2.7.7.41
   CTP + H+ + 1,2-didodecanoyl-sn-glycerol 3-phosphate → CDP-1,2-didodecanoylglycerol + Diphosphate  (cytosol)
   Genes: g.24921.CDS.524

30. Phosphatidylglycerol synthase (n-C12:0), EC 2.7.8.5
   CDP-1,2-didodecanoylglycerol + Glycerol 3-phosphate → CMP + H+ + Phosphatidylglycerophosphate (didodecanoyl, n-C12:0)  (cytosol)
   Genes: g.24921.CDS.728

31. phosphatidylglycerol phosphate phosphatase (n-C14:0), EC 3.1.3.27
   H2O + Phosphatidylglycerophosphate (didodecanoyl, n-C12:0) → Phosphatidylglycerol (didodecanoyl, n-C12:0) + phosphate  (cytosol)
   Genes: g.24921.CDS.1368

32. Phosphatidylserine syntase (n-C12:0), EC 2.7.8.8
   CDP-1,2-didodecanoylglycerol + L-serine → CMP + H+ + phosphatidylserine (didodecanoyl, n-C12:0)  (cytosol)
   Genes: g.24921.CDS.1235

33. Phosphatidylserine decarboxylase (n-C12:0), EC 4.1.1.65
   H+ + phosphatidylserine (didodecanoyl, n-C12:0) → CO2 + phosphatidylethanolamine (didodecanoyl, n-C12:0)  (cytosol)
   Genes: g.24921.CDS.862

34. glycerol-3-phosphate acyltransferase (C14:0), EC 2.3.1.15
   Glycerol 3-phosphate + Myristoyl-ACP (n-C14:0ACP) → 1-tetradecanoyl-sn-glycerol 3-phosphate + acyl carrier protein  (cytosol)
   Genes: (g.24921.CDS.106) and (g.24921.CDS.1066)

35. 1-tetradecanoyl-sn-glycerol 3-phosphate O-acyltransferase (n-C14:0), EC 2.3.1.51
   1-tetradecanoyl-sn-glycerol 3-phosphate + Myristoyl-ACP (n-C14:0ACP) → acyl carrier protein + 1,2-ditetradecanoyl-sn-glycerol 3-phosphate  (cytosol)
   Genes: g.24921.CDS.2281 or g.24921.CDS.1126

36. glycerol-3-phosphate acyltransferase (C14:1), EC 2.3.1.15
   Glycerol 3-phosphate + cis-tetradec-7-enoyl-[acyl-carrier protein] (n-C14:1) → 1-tetradec-7-enoyl-sn-glycerol 3-phosphate + acyl carrier protein  (cytosol)
   Genes: (g.24921.CDS.106) and (g.24921.CDS.1066)

37. 1-tetradec-7-enoyl-sn-glycerol 3-phosphate O-acyltransferase (n-C14:1), EC 2.3.1.51
   1-tetradec-7-enoyl-sn-glycerol 3-phosphate + cis-tetradec-7-enoyl-[acyl-carrier protein] (n-C14:1) → acyl carrier protein + 1,2-ditetradec-7-enoyl-sn-glycerol 3-phosphate  (cytosol)
   Genes: g.24921.CDS.1126 or g.24921.CDS.2281

38. CDP-diacylglycerol synthetase (n-C14:1), EC 2.7.7.41
   CTP + H+ + 1,2-ditetradec-7-enoyl-sn-glycerol 3-phosphate → CDP-1,2-ditetradec-7-enoylglycerol + Diphosphate  (cytosol)
   Genes: g.24921.CDS.524

39. Phosphatidylglycerol synthase (n-C14:1)
   CDP-1,2-ditetradec-7-enoylglycerol + Glycerol 3-phosphate → CMP + H+ + Phosphatidylglycerophosphate (ditetradec-7-enoyl, n-C14:1)  (cytosol)
   Genes: g.24921.CDS.728

40. phosphatidylglycerol phosphate phosphatase (n-C14:1)
   H2O + Phosphatidylglycerophosphate (ditetradec-7-enoyl, n-C14:1) → Phosphatidylglycerol (ditetradec-7-enoyl, n-C14:1) + phosphate  (cytosol)
   Genes: g.24921.CDS.1368

41. Phosphatidylserine syntase (n-C14:1)
   CDP-1,2-ditetradec-7-enoylglycerol + L-serine → CMP + H+ + phosphatidylserine (ditetradec-7-enoyl, n-C14:1)  (cytosol)
   Genes: g.24921.CDS.1235

42. Phosphatidylserine decarboxylase (n-C14:1)
   H+ + phosphatidylserine (ditetradec-7-enoyl, n-C14:1) → CO2 + phosphatidylethanolamine (ditetradec-7-enoyl, n-C14:1)  (cytosol)
   Genes: g.24921.CDS.862

43. glycerol-3-phosphate acyltransferase (C16:0), EC 2.3.1.15
   Glycerol 3-phosphate + Palmitoyl-ACP (n-C16:0ACP) → 1-hexadecanoyl-sn-glycerol 3-phosphate + acyl carrier protein  (cytosol)
   Genes: (g.24921.CDS.106) and (g.24921.CDS.1066)

44. palmitoyl-1-acylglycerol-3-phosphate O-acyltransferase
   1-hexadecanoyl-sn-glycerol 3-phosphate + Palmitoyl-CoA (n-C16:0CoA) → CoA + 1,2-dihexadecanoyl-sn-glycerol 3-phosphate  (cytosol)
   Genes: g.24921.CDS.2281 or g.24921.CDS.1126

45. CDP-diacylglycerol synthetase (n-C16:0), EC 2.7.7.41
   CTP + H+ + 1,2-dihexadecanoyl-sn-glycerol 3-phosphate → CDP-1,2-dihexadecanoylglycerol + Diphosphate  (cytosol)
   Genes: g.24921.CDS.524

46. Phosphatidylglycerol synthase (n-C16:0), EC 2.7.8.5
   CDP-1,2-dihexadecanoylglycerol + Glycerol 3-phosphate → CMP + H+ + Phosphatidylglycerophosphate (dihexadecanoyl, n-C16:0)  (cytosol)
   Genes: g.24921.CDS.728

47. phosphatidylglycerol phosphate phosphatase (n-C16:0), EC 3.1.3.27
   H2O + Phosphatidylglycerophosphate (dihexadecanoyl, n-C16:0) → Phosphatidylglycerol (dihexadecanoyl, n-C16:0) + phosphate  (cytosol)
   Genes: g.24921.CDS.1368

48. Phosphatidylserine syntase (n-C16:0), EC 2.7.8.8
   CDP-1,2-dihexadecanoylglycerol + L-serine → CMP + H+ + phosphatidylserine (dihexadecanoyl, n-C16:0)  (cytosol)
   Genes: g.24921.CDS.1235

49. Phosphatidylserine decarboxylase (n-C16:0), EC 4.1.1.65
   H+ + phosphatidylserine (dihexadecanoyl, n-C16:0) → CO2 + phosphatidylethanolamine (dihexadecanoyl, n-C16:0)  (cytosol)
   Genes: g.24921.CDS.862

50. 1-hexadecanoyl-sn-glycerol 3-phosphate O-acyltransferase (n-C16:0), EC 2.3.1.51
   1-hexadecanoyl-sn-glycerol 3-phosphate + Palmitoyl-ACP (n-C16:0ACP) → acyl carrier protein + 1,2-dihexadecanoyl-sn-glycerol 3-phosphate  (cytosol)
   Genes: g.24921.CDS.2281 or g.24921.CDS.1126

51. glycerol-3-phosphate acyltransferase (C16:1), EC 2.3.1.15
   Glycerol 3-phosphate + cis-hexadec-9-enoyl-[acyl-carrier protein] (n-C16:1) → 1-hexadec-9-enoyl-sn-glycerol 3-phosphate + acyl carrier protein  (cytosol)
   Genes: (g.24921.CDS.1066) and (g.24921.CDS.106)

52. 1-hexadec-7-enoyl-sn-glycerol 3-phosphate O-acyltransferase (n-C16:1), EC 2.3.1.51
   1-hexadec-9-enoyl-sn-glycerol 3-phosphate + cis-hexadec-9-enoyl-[acyl-carrier protein] (n-C16:1) → acyl carrier protein + 1,2-dihexadec-9-enoyl-sn-glycerol 3-phosphate  (cytosol)
   Genes: g.24921.CDS.2281 or g.24921.CDS.1126

53. CDP-diacylglycerol synthetase (n-C16:1), EC 2.7.7.41
   CTP + H+ + 1,2-dihexadec-9-enoyl-sn-glycerol 3-phosphate → CDP-1,2-dihexadec-9-enoylglycerol + Diphosphate  (cytosol)
   Genes: g.24921.CDS.524

54. Phosphatidylglycerol synthase (n-C16:1), EC 2.7.8.5
   CDP-1,2-dihexadec-9-enoylglycerol + Glycerol 3-phosphate → CMP + H+ + Phosphatidylglycerophosphate (dihexadec-9-enoyl, n-C16:1)  (cytosol)
   Genes: g.24921.CDS.728

55. phosphatidylglycerol phosphate phosphatase (n-C16:1), EC 3.1.3.27
   H2O + Phosphatidylglycerophosphate (dihexadec-9-enoyl, n-C16:1) → Phosphatidylglycerol (dihexadec-9-enoyl, n-C16:1) + phosphate  (cytosol)
   Genes: g.24921.CDS.1368

56. Phosphatidylserine syntase (n-C16:1), EC 2.7.8.8
   CDP-1,2-dihexadec-9-enoylglycerol + L-serine → CMP + H+ + phosphatidylserine (dihexadec-9-enoyl, n-C16:1)  (cytosol)
   Genes: g.24921.CDS.1235

57. Phosphatidylserine decarboxylase (n-C16:1), EC 4.1.1.65
   H+ + phosphatidylserine (dihexadec-9-enoyl, n-C16:1) → CO2 + phosphatidylethanolamine (dihexadec-9enoyl, n-C16:1)  (cytosol)
   Genes: g.24921.CDS.862

58. glycerol-3-phosphate acyltransferase (C18:0), EC 2.3.1.15
   Glycerol 3-phosphate + Octadecanoyl-ACP (n-C18:0ACP) → 1-octadecanoyl-sn-glycerol 3-phosphate + acyl carrier protein  (cytosol)
   Genes: (g.24921.CDS.106) and (g.24921.CDS.1066)

59. stearoyl-1-acylglycerol-3-phosphate O-acyltransferase
   1-octadecanoyl-sn-glycerol 3-phosphate + Stearoyl-CoA (n-C18:0CoA) → CoA + 1,2-dioctadecanoyl-sn-glycerol 3-phosphate  (cytosol)
   Genes: g.24921.CDS.1126 or g.24921.CDS.2281

60. CDP-diacylglycerol synthetase (n-C18:0), EC 2.7.7.41
   CTP + H+ + 1,2-dioctadecanoyl-sn-glycerol 3-phosphate → CDP-1,2-dioctadecanoylglycerol + Diphosphate  (cytosol)
   Genes: g.24921.CDS.524

61. Phosphatidylglycerol synthase (n-C18:0), EC 2.7.8.5
   CDP-1,2-dioctadecanoylglycerol + Glycerol 3-phosphate → CMP + H+ + Phosphatidylglycerophosphate (dioctadecanoyl, n-C18:0)  (cytosol)
   Genes: g.24921.CDS.728

62. phosphatidylglycerol phosphate phosphatase (n-C18:0), EC 3.1.3.27
   H2O + Phosphatidylglycerophosphate (dioctadecanoyl, n-C18:0) → Phosphatidylglycerol (dioctadecanoyl, n-C18:0) + phosphate  (cytosol)
   Genes: g.24921.CDS.1368

63. Phosphatidylserine syntase (n-C18:0), EC 2.7.8.8
   CDP-1,2-dioctadecanoylglycerol + L-serine → CMP + H+ + phosphatidylserine (dioctadecanoyl, n-C18:0)  (cytosol)
   Genes: g.24921.CDS.1235

64. Phosphatidylserine decarboxylase (n-C18:0), EC 4.1.1.65
   H+ + phosphatidylserine (dioctadecanoyl, n-C18:0) → CO2 + phosphatidylethanolamine (dioctadecanoyl, n-C18:0)  (cytosol)
   Genes: g.24921.CDS.862

65. 1-octadecanoyl-sn-glycerol 3-phosphate O-acyltransferase (n-C18:0), EC 2.3.1.51
   1-octadecanoyl-sn-glycerol 3-phosphate + Octadecanoyl-ACP (n-C18:0ACP) → acyl carrier protein + 1,2-dioctadecanoyl-sn-glycerol 3-phosphate  (cytosol)
   Genes: g.24921.CDS.2281 or g.24921.CDS.1126

66. glycerol-3-phosphate acyltransferase (C18:1), EC 2.3.1.15
   Glycerol 3-phosphate + cis-octadec-11-enoyl-[acyl-carrier protein] (n-C18:1) → 1-octadec-11-enoyl-sn-glycerol 3-phosphate + acyl carrier protein  (cytosol)
   Genes: (g.24921.CDS.1066) and (g.24921.CDS.106)

67. 1-octadec-7-enoyl-sn-glycerol 3-phosphate O-acyltransferase (n-C18:1), EC 2.3.1.51
   1-octadec-11-enoyl-sn-glycerol 3-phosphate + cis-octadec-11-enoyl-[acyl-carrier protein] (n-C18:1) → acyl carrier protein + 1,2-dioctadec-11-enoyl-sn-glycerol 3-phosphate  (cytosol)
   Genes: g.24921.CDS.2281 or g.24921.CDS.1126

68. CDP-diacylglycerol synthetase (n-C18:1), EC 2.7.7.41
   CTP + H+ + 1,2-dioctadec-11-enoyl-sn-glycerol 3-phosphate → CDP-1,2-dioctadec-11-enoylglycerol + Diphosphate  (cytosol)
   Genes: g.24921.CDS.524

69. Phosphatidylglycerol synthase (n-C18:1), EC 2.7.8.5
   CDP-1,2-dioctadec-11-enoylglycerol + Glycerol 3-phosphate → CMP + H+ + Phosphatidylglycerophosphate (dioctadec-11-enoyl, n-C18:1)  (cytosol)
   Genes: g.24921.CDS.728

70. phosphatidylglycerol phosphate phosphatase (n-C18:1), EC 3.1.3.27
   H2O + Phosphatidylglycerophosphate (dioctadec-11-enoyl, n-C18:1) → Phosphatidylglycerol (dioctadec-11-enoyl, n-C18:1) + phosphate  (cytosol)
   Genes: g.24921.CDS.1368

71. Phosphatidylserine syntase (n-C18:1), EC 2.7.8.8
   CDP-1,2-dioctadec-11-enoylglycerol + L-serine → CMP + H+ + phosphatidylserine (dioctadec-11-enoyl, n-C18:1)  (cytosol)
   Genes: g.24921.CDS.1235

72. Phosphatidylserine decarboxylase (n-C18:1), EC 4.1.1.65
   H+ + phosphatidylserine (dioctadec-11-enoyl, n-C18:1) → CO2 + phosphatidylethanolamine (dioctadec-11-enoyl, n-C18:1)  (cytosol)
   Genes: g.24921.CDS.862

73. anteisopentadecanoyl-glycerol-3-phosphate O-acyltransferase
   fa4coa,Anteiso-C15:0 CoA Anteisopentadecanoyl-CoA + Glycerol 3-phosphate + H+ → 1-anteisopentadecanoyl-sn-glycerol 3-phosphate (12-methyl-tetradecanoyl, anteiso-C15) + CoA  (cytosol)
   Genes: (g.24921.CDS.106) and (g.24921.CDS.1066)

74. anteisopentadecanoyl-1-acylglycerol-3-phosphate O-acyltransferase
   1-anteisopentadecanoyl-sn-glycerol 3-phosphate (12-methyl-tetradecanoyl, anteiso-C15) + fa4coa,Anteiso-C15:0 CoA Anteisopentadecanoyl-CoA → CoA + H+ + 1,2-dianteisopentadecanoyl-sn-glycerol 3-phosphate (12-methyl-tetradecanoyl, anteiso-C15)  (cytosol)
   Genes: g.24921.CDS.1126 or g.24921.CDS.2281

75. anteisopentadecanoyl-phosphatidate cytidylyltransferase
   CTP + H+ + 1,2-dianteisopentadecanoyl-sn-glycerol 3-phosphate (12-methyl-tetradecanoyl, anteiso-C15) → CDP-1,2-dianteisopentadecanoylglycerol (12-methyl-tetradecanoyl, anteiso-C15) + Diphosphate  (cytosol)
   Genes: g.24921.CDS.524

76. anteisopentadecanoyl-CDPdiacylglycerolsn-glycerol-3-phosphate 3-phosphatidyltransferase
   CDP-1,2-dianteisopentadecanoylglycerol (12-methyl-tetradecanoyl, anteiso-C15) + Glycerol 3-phosphate → CMP + H+ + Phosphatidylglycerophosphate (12-methyl-tetradecanoyl, anteiso-C15)  (cytosol)
   Genes: g.24921.CDS.728

77. anteisopentadecanoyl-Phosphatidylglycerophosphate phosphohydrolase
   H2O + Phosphatidylglycerophosphate (12-methyl-tetradecanoyl, anteiso-C15) → Phosphatidylglycerol (12-methyl-tetradecanoyl, anteiso-C15) + phosphate  (cytosol)
   Genes: g.24921.CDS.1368

78. anteisopentadecanoyl-CDPdiacylglycerol-serine O-phosphatidyltransferase
   CDP-1,2-dianteisopentadecanoylglycerol (12-methyl-tetradecanoyl, anteiso-C15) + L-serine → CMP + H+ + Phosphatidylserine (12-methyl-tetradecanoyl, anteiso-C15)  (cytosol)
   Genes: g.24921.CDS.1235

79. anteisopentadecanoyl-phosphatidylserine decarboxylase
   H+ + Phosphatidylserine (12-methyl-tetradecanoyl, anteiso-C15) → CO2 + Phosphatidylethanolamine (12-methyl-tetradecanoyl, anteiso-C15)  (cytosol)
   Genes: g.24921.CDS.862

80. anteisoheptadecanoyl-glycerol-3-phosphate O-acyltransferase
   fa12coa,Anteiso-C17:0 CoA Anteisoheptadecanoyl-CoA + Glycerol 3-phosphate → 1-anteisoheptadecanoyl-sn-glycerol 3-phosphate (14-methyl-hexadecanoyl, anteiso-C17) + CoA  (cytosol)
   Genes: (g.24921.CDS.106) and (g.24921.CDS.1066)

81. anteisoheptadecanoyl-1-acylglycerol-3-phosphate O-acyltransferase
   1-anteisoheptadecanoyl-sn-glycerol 3-phosphate (14-methyl-hexadecanoyl, anteiso-C17) + fa12coa,Anteiso-C17:0 CoA Anteisoheptadecanoyl-CoA → CoA + 1,2-dianteisoheptadecanoyl-sn-glycerol 3-phosphate (14-methyl-hexadecanoyl, anteiso-C17)  (cytosol)
   Genes: g.24921.CDS.1126 or g.24921.CDS.2281

82. anteisoheptadecanoyl-phosphatidate cytidylyltransferase
   CTP + H+ + 1,2-dianteisoheptadecanoyl-sn-glycerol 3-phosphate (14-methyl-hexadecanoyl, anteiso-C17) → CDP-1,2-dianteisoheptadecanoylglycerol (14-methyl-hexadecanoyl, anteiso-C17) + Diphosphate  (cytosol)
   Genes: g.24921.CDS.524

83. anteisoheptadecanoyl-CDPdiacylglycerolsn-glycerol-3-phosphate 3-phosphatidyltransferase
   CDP-1,2-dianteisoheptadecanoylglycerol (14-methyl-hexadecanoyl, anteiso-C17) + Glycerol 3-phosphate → CMP + H+ + Phosphatidylglycerophosphate (14-methyl-hexadecanoyl, anteiso-C17)  (cytosol)
   Genes: g.24921.CDS.728

84. anteisoheptadecanoyl-Phosphatidylglycerophosphate phosphohydrolase
   H2O + Phosphatidylglycerophosphate (14-methyl-hexadecanoyl, anteiso-C17) → Phosphatidylglycerol (14-methyl-hexadecanoyl, anteiso-C17) + phosphate  (cytosol)
   Genes: g.24921.CDS.1368

85. anteisoheptadecanoyl-CDPdiacylglycerol-serine O-phosphatidyltransferase
   CDP-1,2-dianteisoheptadecanoylglycerol (14-methyl-hexadecanoyl, anteiso-C17) + L-serine → CMP + H+ + Phosphatidylserine (14-methyl-hexadecanoyl, anteiso-C17)  (cytosol)
   Genes: g.24921.CDS.1235

86. anteisoheptadecanoyl-phosphatidylserine decarboxylase
   H+ + Phosphatidylserine (14-methyl-hexadecanoyl, anteiso-C17) → CO2 + Phosphatidylethanolamine (14-methyl-hexadecanoyl, anteiso-C17)  (cytosol)
   Genes: g.24921.CDS.862

87. isotetradecanoyl-glycerol-3-phosphate O-acyltransferase
   Glycerol 3-phosphate + H+ + fa1coa,Iso-C14:0 CoA Isotetradecanoyl-CoA → 1-isotetradecanoyl-sn-glycerol 3-phosphate (12-methyl-tridecanoyl, iso-C14) + CoA  (cytosol)
   Genes: (g.24921.CDS.106) and (g.24921.CDS.1066)

88. isotetradecanoyl-1-acylglycerol-3-phosphate O-acyltransferase
   1-isotetradecanoyl-sn-glycerol 3-phosphate (12-methyl-tridecanoyl, iso-C14) + fa1coa,Iso-C14:0 CoA Isotetradecanoyl-CoA → CoA + H+ + 1,2-diisotetradecanoyl-sn-glycerol 3-phosphate (12-methyl-tridecanoyl, iso-C14)  (cytosol)
   Genes: g.24921.CDS.1126 or g.24921.CDS.2281

89. isotetradecanoyl-phosphatidate cytidylyltransferase
   CTP + H+ + 1,2-diisotetradecanoyl-sn-glycerol 3-phosphate (12-methyl-tridecanoyl, iso-C14) → CDP-1,2-diisotetradecanoylglycerol (12-methyl-tridecanoyl, iso-C14) + Diphosphate  (cytosol)
   Genes: g.24921.CDS.524

90. isotetradecanoyl-CDPdiacylglycerolsn-glycerol-3-phosphate 3-phosphatidyltransferase
   CDP-1,2-diisotetradecanoylglycerol (12-methyl-tridecanoyl, iso-C14) + Glycerol 3-phosphate → CMP + H+ + Phosphatidylglycerophosphate (12-methyltridecanoyl, iso-C14)  (cytosol)
   Genes: g.24921.CDS.728

91. isotetradecanoyl-Phosphatidylglycerophosphate phosphohydrolase
   H2O + Phosphatidylglycerophosphate (12-methyltridecanoyl, iso-C14) → Phosphatidylglycerol (12-methyltridecanoyl, iso-C14) + phosphate  (cytosol)
   Genes: g.24921.CDS.1368

92. isotetradecanoyl-CDPdiacylglycerol-serine O-phosphatidyltransferase
   CDP-1,2-diisotetradecanoylglycerol (12-methyl-tridecanoyl, iso-C14) + L-serine → CMP + H+ + Phosphatidylserine (12-methyl-tridecanoyl, iso-C14)  (cytosol)
   Genes: g.24921.CDS.1235

93. isotetradecanoyl-phosphatidylserine decarboxylase
   H+ + Phosphatidylserine (12-methyl-tridecanoyl, iso-C14) → CO2 + Phosphatidylethanolamine (12-methyl-tridecanoyl, iso-C14)  (cytosol)
   Genes: g.24921.CDS.862

94. isopentadecanoyl-glycerol-3-phosphate O-acyltransferase
   Glycerol 3-phosphate + H+ + fa3coa,Iso-C15:0 CoA Isopentadecanoyl-CoA → 1-isopentadecanoyl-sn-glycerol 3-phosphate (13-methyl-tetradecanoyl, iso-C15) + CoA  (cytosol)
   Genes: (g.24921.CDS.1066) and (g.24921.CDS.106)

95. isopentadecanoyl-1-acylglycerol-3-phosphate O-acyltransferase
   1-isopentadecanoyl-sn-glycerol 3-phosphate (13-methyl-tetradecanoyl, iso-C15) + fa3coa,Iso-C15:0 CoA Isopentadecanoyl-CoA → CoA + H+ + 1,2-diisopentadecanoyl-sn-glycerol 3-phosphate (13-methyl-tetradecanoyl, iso-C15)  (cytosol)
   Genes: g.24921.CDS.1126 or g.24921.CDS.2281

96. isopentadecanoyl-phosphatidate cytidylyltransferase
   CTP + H+ + 1,2-diisopentadecanoyl-sn-glycerol 3-phosphate (13-methyl-tetradecanoyl, iso-C15) → CDP-1,2-diisopentadecanoylglycerol (13-methyl-tetradecanoyl, iso-C15) + Diphosphate  (cytosol)
   Genes: g.24921.CDS.524

97. isopentadecanoyl-CDPdiacylglycerolsn-glycerol-3-phosphate 3-phosphatidyltransferase
   CDP-1,2-diisopentadecanoylglycerol (13-methyl-tetradecanoyl, iso-C15) + Glycerol 3-phosphate → CMP + H+ + Phosphatidylglycerophosphate (13-methyltetradecanoyl, iso-C15)  (cytosol)
   Genes: g.24921.CDS.728

98. isopentadecanoyl-Phosphatidylglycerophosphate phosphohydrolase
   H2O + Phosphatidylglycerophosphate (13-methyltetradecanoyl, iso-C15) → Phosphatidylglycerol (13-methyltetradecanoyl, iso-C15) + phosphate  (cytosol)
   Genes: g.24921.CDS.1368

99. isopentadecanoyl-CDPdiacylglycerol-serine O-phosphatidyltransferase
   CDP-1,2-diisopentadecanoylglycerol (13-methyl-tetradecanoyl, iso-C15) + L-serine → CMP + H+ + Phosphatidylserine (13-methyl-tetradecanoyl, iso-C15)  (cytosol)
   Genes: g.24921.CDS.1235

100. isopentadecanoyl-phosphatidylserine decarboxylase
   H+ + Phosphatidylserine (13-methyl-tetradecanoyl, iso-C15) → CO2 + Phosphatidylethanolamine (13-methyl-tetradecanoyl, iso-C15)  (cytosol)
   Genes: g.24921.CDS.862

101. isohexadecanoyl-glycerol-3-phosphate O-acyltransferase
   Glycerol 3-phosphate + H+ + fa6coa,Iso-C16:0 CoA Isohexadecanoyl-CoA → 1-isohexadecanoyl-sn-glycerol 3-phosphate (14-methyl-pentadecanoyl, iso-C16) + CoA  (cytosol)
   Genes: (g.24921.CDS.106) and (g.24921.CDS.1066)

102. isohexadecanoyl-1-acylglycerol-3-phosphate O-acyltransferase
   1-isohexadecanoyl-sn-glycerol 3-phosphate (14-methyl-pentadecanoyl, iso-C16) + fa6coa,Iso-C16:0 CoA Isohexadecanoyl-CoA → CoA + H+ + 1,2-diisohexadecanoyl-sn-glycerol 3-phosphate (14-methyl-pentadecanoyl, iso-C16)  (cytosol)
   Genes: g.24921.CDS.2281 or g.24921.CDS.1126

103. isohexadecanoyl-phosphatidate cytidylyltransferase
   CTP + H+ + 1,2-diisohexadecanoyl-sn-glycerol 3-phosphate (14-methyl-pentadecanoyl, iso-C16) → CDP-1,2-diisohexadecanoylglycerol (14-methyl-pentadecanoyl, iso-C16) + Diphosphate  (cytosol)
   Genes: g.24921.CDS.524

104. isohexadecanoyl-CDPdiacylglycerolsn-glycerol-3-phosphate 3-phosphatidyltransferase
   CDP-1,2-diisohexadecanoylglycerol (14-methyl-pentadecanoyl, iso-C16) + Glycerol 3-phosphate → CMP + H+ + Phosphatidylglycerophosphate (14-methylpentadecanoyl, iso-C16)  (cytosol)
   Genes: g.24921.CDS.728

105. isohexadecanoyl-Phosphatidylglycerophosphate phosphohydrolase
   H2O + Phosphatidylglycerophosphate (14-methylpentadecanoyl, iso-C16) → Phosphatidylglycerol (14-methylpentadecanoyl, iso-C16) + phosphate  (cytosol)
   Genes: g.24921.CDS.1368

106. isohexadecanoyl-CDPdiacylglycerol-serine O-phosphatidyltransferase
   CDP-1,2-diisohexadecanoylglycerol (14-methyl-pentadecanoyl, iso-C16) + L-serine → CMP + H+ + Phosphatidylserine (14-methyl-pentadecanoyl, iso-C16)  (cytosol)
   Genes: g.24921.CDS.1235

107. isohexadecanoyl-phosphatidylserine decarboxylase
   H+ + Phosphatidylserine (14-methyl-pentadecanoyl, iso-C16) → CO2 + Phosphatidylethanolamine (14-methyl-pentadecanoyl, iso-C16)  (cytosol)
   Genes: g.24921.CDS.862

108. isoheptadecanoyl-glycerol-3-phosphate O-acyltransferase
   Glycerol 3-phosphate + fa11coa, Iso-C17:0 CoA Isoheptadecanoyl-CoA → 1-isoheptadecanoyl-sn-glycerol 3-phosphate (15-methyl-hexadecanoyl, iso-C17) + CoA  (cytosol)
   Genes: (g.24921.CDS.1066) and (g.24921.CDS.106)

109. isoheptadecanoyl-1-acylglycerol-3-phosphate O-acyltransferase
   1-isoheptadecanoyl-sn-glycerol 3-phosphate (15-methyl-hexadecanoyl, iso-C17) + fa11coa, Iso-C17:0 CoA Isoheptadecanoyl-CoA → CoA + 1,2-diisoheptadecanoyl-sn-glycerol 3-phosphate (15-methyl-hexadecanoyl, iso-C17)  (cytosol)
   Genes: g.24921.CDS.1126 or g.24921.CDS.2281

110. isoheptadecanoyl-phosphatidate cytidylyltransferase
   CTP + H+ + 1,2-diisoheptadecanoyl-sn-glycerol 3-phosphate (15-methyl-hexadecanoyl, iso-C17) → CDP-1,2-diisoheptadecanoylglycerol (15-methyl-hexadecanoyl, iso-C17) + Diphosphate  (cytosol)
   Genes: g.24921.CDS.524

111. isoheptadecanoyl-CDPdiacylglycerolsn-glycerol-3-phosphate 3-phosphatidyltransferase
   CDP-1,2-diisoheptadecanoylglycerol (15-methyl-hexadecanoyl, iso-C17) + Glycerol 3-phosphate → CMP + H+ + Phosphatidylglycerophosphate (15-methyl-hexadecanoyl, iso-C17)  (cytosol)
   Genes: g.24921.CDS.728

112. isoheptadecanoyl-Phosphatidylglycerophosphate phosphohydrolase
   H2O + Phosphatidylglycerophosphate (15-methyl-hexadecanoyl, iso-C17) → Phosphatidylglycerol (15-methyl-hexadecanoyl, iso-C17) + phosphate  (cytosol)
   Genes: g.24921.CDS.1368

113. isoheptadecanoyl-CDPdiacylglycerol-serine O-phosphatidyltransferase
   CDP-1,2-diisoheptadecanoylglycerol (15-methyl-hexadecanoyl, iso-C17) + L-serine → CMP + H+ + Phosphatidylserine (15-methyl-hexadecanoyl, iso-C17)  (cytosol)
   Genes: g.24921.CDS.1235

114. isoheptadecanoyl-phosphatidylserine decarboxylase
   H+ + Phosphatidylserine (15-methyl-hexadecanoyl, iso-C17) → CO2 + Phosphatidylethanolamine (15-methyl-hexadecanoyl, iso-C17)  (cytosol)
   Genes: g.24921.CDS.862

115. Glycerol-3-Phosphate Dehydrogenase (NAD), EC 1.1.1.8, 1.1.1.94
   Glycerol 3-phosphate + NAD+ ⇌ Dihydroxyacetone phosphate + H+ + NADH  (cytosol)
   Genes: ((g.24921.CDS.1144)) or ((g.24921.CDS.1144))

116. glycerol-3-phosphate dehydrogenase (NADP), EC 1.1.1.94
   Glycerol 3-phosphate + NADP+ ⇌ Dihydroxyacetone phosphate + H+ + NADPH  (cytosol)
   Genes: ((g.24921.CDS.1144)) or ((g.24921.CDS.1144))

117. glycerol 3 phosphate dehydrogenase FAD irreversible
   FAD + Glycerol 3-phosphate → Dihydroxyacetone phosphate + FADH2  (cytosol)
   Genes: g.24921.CDS.3548

118. Phosphatidylserine syntase (n-C14:0)
   CDP-1,2-ditetradecanoylglycerol + L-serine → CMP + H+ + phosphatidylserine (ditetradecanoyl, n-C14:0)  (cytosol)
   Genes: g.24921.CDS.1235

119. Phosphatidylserine decarboxylase (n-C14:0)
   H+ + phosphatidylserine (ditetradecanoyl, n-C14:0) → CO2 + phosphatidylethanolamine (ditetradecanoyl, n-C14:0)  (cytosol)
   Genes: g.24921.CDS.862

120. diacylglycerol kinase (n-C12:0)
   1,2-Diacyl-sn-glycerol (didodecanoyl, n-C12:0) + ATP → ADP + H+ + 1,2-didodecanoyl-sn-glycerol 3-phosphate  (cytosol)
   Genes: g.24921.CDS.1564

121. diacylglycerol kinase (n-C14:0)
   1,2-Diacyl-sn-glycerol (ditetradecanoyl, n-C14:0) + ATP → ADP + H+ + 1,2-ditetradecanoyl-sn-glycerol 3-phosphate  (cytosol)
   Genes: g.24921.CDS.1564

122. diacylglycerol kinase (n-C14:1)
   1,2-Diacyl-sn-glycerol (ditetradec-7-enoyl, n-C14:1) + ATP → ADP + H+ + 1,2-ditetradec-7-enoyl-sn-glycerol 3-phosphate  (cytosol)
   Genes: g.24921.CDS.1564

123. diacylglycerol kinase (n-C16:0), EC 2.7.1.107
   1,2-Diacyl-sn-glycerol (dihexadecanoyl, n-C16:0) + ATP → ADP + H+ + 1,2-dihexadecanoyl-sn-glycerol 3-phosphate  (cytosol)
   Genes: g.24921.CDS.1564

124. diacylglycerol kinase (n-C16:1)
   1,2-Diacyl-sn-glycerol (dihexadec-9-enoyl, n-C16:1) + ATP → ADP + H+ + 1,2-dihexadec-9-enoyl-sn-glycerol 3-phosphate  (cytosol)
   Genes: g.24921.CDS.1564

125. diacylglycerol kinase (n-C18:0)
   1,2-Diacyl-sn-glycerol (dioctadecanoyl, n-C18:0) + ATP → ADP + H+ + 1,2-dioctadecanoyl-sn-glycerol 3-phosphate  (cytosol)
   Genes: g.24921.CDS.1564

126. diacylglycerol kinase (n-C18:1)
   1,2-Diacyl-sn-glycerol (dioctadec-11-enoyl, n-C18:1) + ATP → ADP + H+ + 1,2-dioctadec-11-enoyl-sn-glycerol 3-phosphate  (cytosol)
   Genes: g.24921.CDS.1564

127. Glycerophosphodiester Phosphodiesterase (Glycerophosphocholine), EC 3.1.4.2, 3.1.4.46
   sn-Glycero-3-phosphocholine + H2O → Choline + Glycerol 3-phosphate + H+  (cytosol)
   Genes: g.24921.CDS.170

128. Glycerophosphodiester phosphodiesterase (Glycerophosphoethanolamine), EC 3.1.4.2, 3.1.4.46
   sn-Glycero-3-phosphoethanolamine + H2O → Ethanolamine + Glycerol 3-phosphate + H+  (cytosol)
   Genes: g.24921.CDS.170

129. Glycerophosphodiester phosphodiesterase (Glycerophosphoglycerol), EC 3.1.4.46
   Glycerophosphoglycerol + H2O → Glycerol 3-phosphate + Glycerol + H+  (cytosol)
   Genes: g.24921.CDS.170

130. anteisoheptadecanoyl-Diacylglycerol kinase
   1,2-Dianteisoheptadecanoyl-sn-glycerol + ATP → ADP + H+ + 1,2-dianteisoheptadecanoyl-sn-glycerol 3-phosphate (14-methyl-hexadecanoyl, anteiso-C17)  (cytosol)
   Genes: g.24921.CDS.1564

131. anteisopentadecanoyl-Diacylglycerol kinase
   1,2-Dianteisopentadecanoyl-sn-glycerol + ATP → ADP + H+ + 1,2-dianteisopentadecanoyl-sn-glycerol 3-phosphate (12-methyl-tetradecanoyl, anteiso-C15)  (cytosol)
   Genes: g.24921.CDS.1564

132. isoheptadecanoyl-Diacylglycerol kinase
   1,2-Diisoheptadecanoyl-sn-glycerol + ATP → ADP + H+ + 1,2-diisoheptadecanoyl-sn-glycerol 3-phosphate (15-methyl-hexadecanoyl, iso-C17)  (cytosol)
   Genes: g.24921.CDS.1564

133. isohexadecanoyl-Diacylglycerol kinase
   1,2-Diisohexadecanoyl-sn-glycerol + ATP → ADP + H+ + 1,2-diisohexadecanoyl-sn-glycerol 3-phosphate (14-methyl-pentadecanoyl, iso-C16)  (cytosol)
   Genes: g.24921.CDS.1564

134. isopentadecanoyl-Diacylglycerol kinase
   1,2-Diisopentadecanoyl-sn-glycerol + ATP → ADP + H+ + 1,2-diisopentadecanoyl-sn-glycerol 3-phosphate (13-methyl-tetradecanoyl, iso-C15)  (cytosol)
   Genes: g.24921.CDS.1564

135. isotetradecanoyl-Diacylglycerol kinase
   1,2-Diisotetradecanoyl-sn-glycerol + ATP → ADP + H+ + 1,2-diisotetradecanoyl-sn-glycerol 3-phosphate (12-methyl-tridecanoyl, iso-C14)  (cytosol)
   Genes: g.24921.CDS.1564

136. Phosphoethanolamine Cytidyltransferase, EC 2.7.7.14
   CTP + O-phosphonatoethanaminium(1-) + H+ → CDP-ethanolamine(1-) + Diphosphate  (cytosol)
   Genes: g.24921.CDS.2182

Genes: g.24921.CDS.1810, g.24921.CDS.2281, g.24921.CDS.1126, g.24921.CDS.1611, g.24921.CDS.3562, g.24921.CDS.2009, g.24921.CDS.3107, g.24921.CDS.1564, g.24921.CDS.524, g.24921.CDS.106, g.24921.CDS.1066, g.24921.CDS.1144, g.24921.CDS.3548, g.24921.CDS.3416, g.24921.CDS.170, g.24921.CDS.2182, g.24921.CDS.1368, g.24921.CDS.728, g.24921.CDS.862, g.24921.CDS.1235